Pathway: Propanoate metabolism - Endozoicomonas sp. GU-1
KEGG pathway eng00640
Organism: Endozoicomonas sp. GU-1 (Prokaryotes > Bacteria > other Gammaproteobacteria > Endozoicomonas)
Genes are placed on KEGG's reference pathway by orthology. The organism may not use every step.
Only part of this genome's gene assignments is listed here.
Class: Metabolism > Carbohydrate metabolism

Methylcitrate cycle (module M00982, complete in this genome):
Step 1: Oxaloacetate + Propanoyl-CoA <=> 2-Methylcitrate. 2-Methylcitrate + CoA <=> Propanoyl-CoA + Oxaloacetate + H2O (R00931, EC 2.3.3.5). Catalysed by 2-methylcitrate synthase: prpC (O2T12_13955).
Step 2: 2-Methylcitrate => 2-Methyl-trans-aconitate. 2-Methylcitrate <=> 2-Methyl-trans-aconitate + H2O (R11263, EC 4.2.1.117). Catalysed by 2-methylcitrate dehydratase (2-methyl-trans-aconitate forming): acnD (O2T12_13950).
Step 3: 2-Methyl-trans-aconitate <=> (Z)-But-2-ene-1,2,3-tricarboxylate (R11264, EC 5.3.3.-). Catalysed by 2-methylaconitate isomerase: prpF (O2T12_13945).
Step 4: (Z)-But-2-ene-1,2,3-tricarboxylate <=> (2S,3R)-3-Hydroxybutane-1,2,3-tricarboxylate. (2S,3R)-3-Hydroxybutane-1,2,3-tricarboxylate <=> (Z)-But-2-ene-1,2,3-tricarboxylate + H2O (R04425, EC 4.2.1.99). Catalysed by aconitate hydratase 2 / 2-methylisocitrate dehydratase: acnB (O2T12_14680).
Step 5: (2S,3R)-3-Hydroxybutane-1,2,3-tricarboxylate <=> Succinate. (2S,3R)-3-Hydroxybutane-1,2,3-tricarboxylate <=> Pyruvate + Succinate (R00409, EC 4.1.3.30). Catalysed by isocitrate/methylisocitrate lyase: aceA (O2T12_13895).
Step 6: Succinate => Fumarate. Quinone + Succinate <=> Hydroquinone + Fumarate (R02164, EC 1.3.5.1). Catalysed by succinate dehydrogenase flavoprotein subunit: sdhA (O2T12_16855); succinate dehydrogenase iron-sulfur subunit: O2T12_16850; succinate dehydrogenase cytochrome b subunit: sdhC (O2T12_16865); succinate dehydrogenase membrane anchor subunit: sdhD (O2T12_16860); succinate dehydrogenase flavoprotein subunit: frdA (O2T12_07780); succinate dehydrogenase iron-sulfur subunit: O2T12_07785; succinate dehydrogenase subunit C: O2T12_07790; succinate dehydrogenase subunit D: O2T12_07795.
Step 7: Fumarate => (S)-Malate. (S)-Malate <=> Fumarate + H2O (R01082, EC 4.2.1.2). Catalysed by fumarate hydratase, class I: O2T12_16145.
Step 8: (S)-Malate => Oxaloacetate. (S)-Malate + NAD+ <=> Oxaloacetate + NADH + H+ (R00342, EC 1.1.1.37). Catalysed by malate dehydrogenase: O2T12_05345.

Dimethylsulfoniopropionate (DMSP) degradation, cleavage pathway, DMSP => acetyl-CoA (module M00991, complete in this genome):
Step 1: S,S-Dimethyl-beta-propiothetin => Dimethyl sulfide + 3-Hydroxypropanoate. S,S-Dimethyl-beta-propiothetin + H2O <=> Dimethyl sulfide + 3-Hydroxypropanoate (R13452). Catalysed by DMSP lyase: O2T12_06265.
Step 2: 3-Hydroxypropanoate => 3-Oxopropanoate. Reaction R13457.
Step 3: 3-Oxopropanoate => Acetyl-CoA. 3-Oxopropanoate + CoA + NAD+ <=> Acetyl-CoA + CO2 + NADH + H+ (R00705, EC 1.2.1.18, 1.2.1.27). Catalysed by malonate-semialdehyde dehydrogenase (acetylating) / methylmalonate-semialdehyde dehydrogenase: O2T12_21335, O2T12_21595. Alternatively: 3-Oxopropanoate + CoA + NADP+ <=> Acetyl-CoA + CO2 + NADPH + H+ (R00706, EC 1.2.1.18). Catalysed by malonate-semialdehyde dehydrogenase (acetylating) / methylmalonate-semialdehyde dehydrogenase: O2T12_21335, O2T12_21595.

Further reactions:
  Propenoyl-CoA <=> 3-Hydroxypropionyl-CoA. 3-Hydroxypropionyl-CoA <=> Propenoyl-CoA + H2O (R03045, EC 4.2.1.17). Catalysed by 3-hydroxyacyl-CoA dehydrogenase / enoyl-CoA hydratase / 3-hydroxybutyryl-CoA epimerase / enoyl-CoA isomerase: fadB (O2T12_12680).
  Propanoyl-CoA <=> Propionyladenylate. Propionyladenylate + CoA <=> AMP + Propanoyl-CoA (R00926, EC 6.2.1.1). Catalysed by acetyl-CoA synthetase: acs (O2T12_10990).
  Propionyladenylate <=> Propanoate. ATP + Propanoate <=> Diphosphate + Propionyladenylate (R01354, EC 6.2.1.1). Catalysed by acetyl-CoA synthetase: acs.
  2-Oxobutanoate <=> Propanoyl-CoA. 2-Oxobutanoate + CoA <=> Propanoyl-CoA + Formate (R06987, EC 2.3.1.54). Catalysed by formate C-acetyltransferase: pflB (O2T12_16460).
  Thiamin diphosphate + 2-Oxobutanoate => 2-(alpha-Hydroxypropyl)thiamine diphosphate. 2-Oxobutanoate + Thiamin diphosphate <=> 2-(alpha-Hydroxypropyl)thiamine diphosphate + CO2 (R10996, EC 1.2.4.4). Catalysed by 2-oxoisovalerate dehydrogenase E1 component subunit alpha: pdhA (O2T12_25575); 2-oxoisovalerate dehydrogenase E1 component subunit beta: O2T12_25570.
  2-(alpha-Hydroxypropyl)thiamine diphosphate + Enzyme N6-(lipoyl)lysine <=> Enzyme N6-(S-propyldihydrolipoyl)lysine + Thiamin diphosphate (R10997, EC 1.2.4.4). Catalysed by 2-oxoisovalerate dehydrogenase E1 component subunit alpha: pdhA; 2-oxoisovalerate dehydrogenase E1 component subunit beta: O2T12_25570.
  Enzyme N6-(S-propyldihydrolipoyl)lysine => Enzyme N6-(dihydrolipoyl)lysine + Propanoyl-CoA. Propanoyl-CoA + Enzyme N6-(dihydrolipoyl)lysine <=> CoA + Enzyme N6-(S-propyldihydrolipoyl)lysine (R10998, EC 2.3.1.168). Catalysed by 2-oxoisovalerate dehydrogenase E2 component (dihydrolipoyl transacylase): O2T12_25565.
  Enzyme N6-(dihydrolipoyl)lysine => Enzyme N6-(lipoyl)lysine. Enzyme N6-(dihydrolipoyl)lysine + NAD+ <=> Enzyme N6-(lipoyl)lysine + NADH + H+ (R07618, EC 1.8.1.4). Catalysed by dihydrolipoyl dehydrogenase: lpdA (O2T12_16835).
  Propanoate <=> Propanoyl phosphate. ATP + Propanoate <=> ADP + Propanoyl phosphate (R01353, EC 2.7.2.1). Catalysed by acetate kinase: O2T12_20780.
  Propanoate => Acrylic acid. Propanoate + NAD+ <=> Acrylic acid + NADH + H+ (R13136, EC 1.3.1.125). Catalysed by acrylate reductase: O2T12_21310, O2T12_23370.
  Propenoyl-CoA => Propanoyl-CoA. Propanoyl-CoA + NADP+ <=> Propenoyl-CoA + NADPH + H+ (R00919, EC 1.3.1.-). Catalysed by acrylyl-CoA reductase (NADPH): O2T12_16010.
  Acetyl-CoA => Malonyl-CoA. ATP + Acetyl-CoA + HCO3- <=> ADP + Orthophosphate + Malonyl-CoA (R00742, EC 6.4.1.2). Catalysed by acetyl-CoA carboxylase, biotin carboxylase subunit: accC (O2T12_07695); acetyl-CoA carboxylase carboxyl transferase subunit alpha: accA (O2T12_12195); acetyl-CoA carboxylase biotin carboxyl carrier protein: accB (O2T12_07700).
  (S)-Methylmalonate semialdehyde => Propanoyl-CoA. (S)-Methylmalonate semialdehyde + CoA + NAD+ <=> Propanoyl-CoA + CO2 + NADH + H+ (R00935, EC 1.2.1.27). Catalysed by malonate-semialdehyde dehydrogenase (acetylating) / methylmalonate-semialdehyde dehydrogenase: O2T12_21335, O2T12_21595.
  Succinate <=> Succinyl-CoA. ATP + Succinate + CoA <=> ADP + Orthophosphate + Succinyl-CoA (R00405, EC 6.2.1.5). Catalysed by succinyl-CoA synthetase alpha subunit: sucD (O2T12_16825); succinyl-CoA synthetase beta subunit: sucC (O2T12_16830).
  2-Hydroxybutanoic acid <=> 2-Oxobutanoate. 2-Hydroxybutanoic acid + NAD+ <=> 2-Oxobutanoate + NADH + H+ (R01000, EC 1.1.1.27). Catalysed by L-lactate dehydrogenase: O2T12_19320.
  Glycerone phosphate => Methylglyoxal. Glycerone phosphate <=> Methylglyoxal + Orthophosphate (R01016, EC 4.2.3.3). Catalysed by methylglyoxal synthase: O2T12_16470.

Modules complete in this genome:
  Dimethylsulfoniopropionate (DMSP) degradation, cleavage pathway, DMSP => acetyl-CoA (M00991)
  Methylcitrate cycle (M00982)
